Reactions with no subsystem in an organism or community that the file does not name (part 5 of 6)
Subsystem of model_updatedBiggDatabase (BioSystemsUM/bit-analysis), a genome-scale metabolic model of an organism or community that the file does not name. It holds 859 reactions and 367 genes.

reaction | equation | compartment | EC | gene rule | PMID
CTPS2__cytop: atp c+gln L c+h2o c+utp c→adp c+ctp c+glu L c+2.0h c+pi c | utp c UTP C9H11N2O15P3 + atp c ATP C10H12N5O13P3 + h2o c H2O H2O + gln L c L-Glutamine => pi c Phosphate + adp c ADP C10H12N5O10P2 + 2 h c H+ + glu L c L-Glutamate + ctp c CTP C9H12N3O14P3 | cytosol | 6.3.4.2 | WP_004090560 | -
RNAS_LLA__cytop: 0.66atp c+0.2ctp c+0.32gtp c+0.4h2o c+0.22utp c→0.4adp c+0.4h c+0.4pi c+ppi c+0.01RNA LLA c | 0.22 utp c UTP C9H11N2O15P3 + 0.2 ctp c CTP C9H12N3O14P3 + 0.66 atp c ATP C10H12N5O13P3 + 0.4 h2o c H2O H2O + 0.32 gtp c GTP C10H12N5O14P3 => 0.4 pi c Phosphate + 0.4 adp c ADP C10H12N5O10P2 + 0.4 h c H+ + 0.01 RNA LLA c RNA biosynthesis lactis + ppi c Diphosphate | cytosol | - | - | -
PPNCL2__cytop: 4ppan c+ctp c+cys L c→4ppcys c+cmp c+h c+ppi c | 4ppan c D-4'-Phosphopantothenate + ctp c CTP C9H12N3O14P3 + cys L c L-Cysteine => h c H+ + cmp c CMP C9H12N3O8P + ppi c Diphosphate + 4ppcys c N-((R)-4-Phosphopantothenoyl)-L-cysteine | cytosol | 6.3.2.5 | WP_011097509 | -
PPNCL__cytop: 4ppan c+ctp c+cys L c→4ppcys c+cdp c+h c+pi c | 4ppan c D-4'-Phosphopantothenate + ctp c CTP C9H12N3O14P3 + cys L c L-Cysteine => pi c Phosphate + h c H+ + cdp c CDP C9H12N3O11P2 + 4ppcys c N-((R)-4-Phosphopantothenoyl)-L-cysteine | cytosol | 6.3.2.5 | WP_011097509 | -
RNDR3__cytop: cdp c+trdrd c→dcdp c+h2o c+trdox c | cdp c CDP C9H12N3O11P2 + trdrd c Reduced thioredoxin => dcdp c DCDP C9H12N3O10P2 + trdox c Oxidized thioredoxin + h2o c H2O H2O | cytosol | 1.17.4.1 | WP_004090192 and WP_004090184 and WP_011098347 | -
RNDR4__cytop: trdrd c+udp c→dudp c+h2o c+trdox c | udp c UDP C9H11N2O12P2 + trdrd c Reduced thioredoxin => dudp c DUDP C9H11N2O11P2 + trdox c Oxidized thioredoxin + h2o c H2O H2O | cytosol | 1.17.4.1 | WP_004090192 and WP_004090184 and WP_011098347 | -
URIDK2r_copy2__cytop: atp c+dump c⇌adp c+dudp c | dump c DUMP C9H11N2O8P + atp c ATP C10H12N5O13P3 <=> adp c ADP C10H12N5O10P2 + dudp c DUDP C9H11N2O11P2 | cytosol | 2.7.4.4, 2.7.4.9, 2.7.4.13 | WP_004088726 | -
RBK_Dr__cytop: atp c+rbl D c→adp c+h c+ru5p D c | atp c ATP C10H12N5O13P3 + rbl D c D-Ribulose => adp c ADP C10H12N5O10P2 + h c H+ + ru5p D c D-Ribulose 5-phosphate | cytosol | 2.7.1.16, 2.7.1.47 | WP_004088276 | -
A5PISO__cytop: ru5p D c⇌ara5p c | ru5p D c D-Ribulose 5-phosphate <=> ara5p c D-Arabinose 5-phosphate | cytosol | 5.3.1.13 | WP_011097728 | -
DB4PS__cytop: ru5p D c→db4p c+for c+h c | ru5p D c D-Ribulose 5-phosphate => for c Formate + h c H+ + db4p c 3,4-dihydroxy-2-butanone 4-phosphate | cytosol | 4.1.99.12 | WP_004089678 | -
RPI__cytop: r5p c⇌ru5p D c | r5p c Alpha-D-Ribose 5-phosphate <=> ru5p D c D-Ribulose 5-phosphate | cytosol | 5.3.1.6 | WP_004091185 | -
RPE__cytop: ru5p D c⇌xu5p D c | ru5p D c D-Ribulose 5-phosphate <=> xu5p D c D-Xylulose 5-phosphate | cytosol | 5.1.3.1 | WP_004572980 | -
ARABDI__cytop: arab D c⇌rbl D c | arab D c D Arabinose C5H10O5 <=> rbl D c D-Ribulose | cytosol | 5.3.1.3 | - | -
ATPPRT__cytop: atp c+prpp c→ppi c+prbatp c | prpp c 5-Phospho-alpha-D-ribose 1-diphosphate + atp c ATP C10H12N5O13P3 => ppi c Diphosphate + prbatp c 1-(5-Phosphoribosyl)-ATP | cytosol | 2.4.2.17 | WP_011098025 | -
PRATPP__cytop: h2o c+prbatp c→h c+ppi c+prbamp c | prbatp c 1-(5-Phosphoribosyl)-ATP + h2o c H2O H2O => h c H+ + prbamp c 1-(5-Phosphoribosyl)-AMP + ppi c Diphosphate | cytosol | 3.6.1.31 | WP_004088320 | -
PRAMPC__cytop: h2o c+prbamp c→prfp c | prbamp c 1-(5-Phosphoribosyl)-AMP + h2o c H2O H2O => prfp c 1-(5-Phosphoribosyl)-5-[(5-phosphoribosylamino)methylideneamino]imidazole-4-carboxamide | cytosol | 3.5.4.19 | WP_004088320 | -
PRMICI__cytop: prfp c⇌prlp c | prfp c 1-(5-Phosphoribosyl)-5-[(5-phosphoribosylamino)methylideneamino]imidazole-4-carboxamide <=> prlp c 5-[(5-phospho-1-deoxyribulos-1-ylamino)methylideneamino]-1-(5-phosphoribosyl)imidazole-4-carboxamide | cytosol | 5.3.1.16 | WP_004088319 or WP_004088318 | -
IG3PS__cytop: gln L c+prlp c→aicar c+eig3p c+glu L c+h c | prlp c 5-[(5-phospho-1-deoxyribulos-1-ylamino)methylideneamino]-1-(5-phosphoribosyl)imidazole-4-carboxamide + gln L c L-Glutamine => aicar c 5-Amino-1-(5-Phospho-D-ribosyl)imidazole-4-carboxamide + h c H+ + glu L c L-Glutamate + eig3p c D-erythro-1-(Imidazol-4-yl)glycerol 3-phosphate | cytosol | - | WP_004088319 and WP_004088317 | -
IGPDH__cytop: eig3p c→h2o c+imacp c | eig3p c D-erythro-1-(Imidazol-4-yl)glycerol 3-phosphate => imacp c 3-(Imidazol-4-yl)-2-oxopropyl phosphate + h2o c H2O H2O | cytosol | 4.2.1.19 | WP_004088316 | -
HXPRT__cytop: hxan c+prpp c→imp c+ppi c | prpp c 5-Phospho-alpha-D-ribose 1-diphosphate + hxan c Hypoxanthine => imp c IMP C10H11N4O8P + ppi c Diphosphate | cytosol | 2.4.2.8 | WP_004091031 | -
NTD11__cytop: h2o c+imp c→ins c+pi c | imp c IMP C10H11N4O8P + h2o c H2O H2O => pi c Phosphate + ins c Inosine | cytosol | 3.1.3.99, 3.1.3.5 | WP_004084374 | -
ADSS__cytop: asp L c+gtp c+imp c→dcamp c+gdp c+2.0h c+pi c | imp c IMP C10H11N4O8P + asp L c L-Aspartate + gtp c GTP C10H12N5O14P3 => pi c Phosphate + gdp c GDP C10H12N5O11P2 + 2 h c H+ + dcamp c N6-(1,2-Dicarboxyethyl)-AMP | cytosol | 6.3.4.4 | WP_004089785 | -
NAMNPP__cytop: atp c+h2o c+nac c+prpp c→adp c+nicrnt c+pi c+ppi c | nac c Nicotinate + prpp c 5-Phospho-alpha-D-ribose 1-diphosphate + atp c ATP C10H12N5O13P3 + h2o c H2O H2O => pi c Phosphate + adp c ADP C10H12N5O10P2 + nicrnt c Nicotinate D-ribonucleotide + ppi c Diphosphate | cytosol | 6.3.4.21 | WP_011097631 | -
GLUPRT__cytop: gln L c+h2o c+prpp c→glu L c+ppi c+pram c | prpp c 5-Phospho-alpha-D-ribose 1-diphosphate + h2o c H2O H2O + gln L c L-Glutamine => glu L c L-Glutamate + ppi c Diphosphate + pram c 5-Phospho-beta-D-ribosylamine | cytosol | 2.4.2.14 | WP_004085453 | -
ANPRT__cytop: anth c+prpp c→ppi c+pran c | anth c Anthranilate + prpp c 5-Phospho-alpha-D-ribose 1-diphosphate => pran c N-(5-Phospho-D-ribosyl)anthranilate + ppi c Diphosphate | cytosol | 2.4.2.18 | WP_004572976 | -
PRAIi__cytop: pran c→2cpr5p c | pran c N-(5-Phospho-D-ribosyl)anthranilate => 2cpr5p c 1-(2-Carboxyphenylamino)-1-deoxy-D-ribulose 5-phosphate | cytosol | 5.3.1.24 | WP_004090663 | -
UM4PL__cytop: LalaDgluMdapDala c+atp c+uamr c→adp c+h c+pi c+um4p c | uamr c UDP-N-acetylmuramate + LalaDgluMdapDala c L-alanine-D-glutamate-meso-2,6-diaminoheptanedioate-D-alanine + atp c ATP C10H12N5O13P3 => pi c Phosphate + adp c ADP C10H12N5O10P2 + h c H+ + um4p c UDP-N-acetylmuramoyl-L-alanyl-D-gamma-glutamyl-meso-2,6-diaminopimelate-D-alanine | cytosol | - | WP_004090503 or WP_004087995 | -
UAMAS__cytop: ala L c+atp c+uamr c→adp c+h c+pi c+uama c | uamr c UDP-N-acetylmuramate + ala L c L-Alanine + atp c ATP C10H12N5O13P3 => pi c Phosphate + adp c ADP C10H12N5O10P2 + h c H+ + uama c UDP-N-acetylmuramoyl-L-alanine | cytosol | 6.3.2.8 | WP_004090503 or WP_004087995 | -
UAMAGS__cytop: atp c+glu D c+uama c→adp c+h c+pi c+uamag c | uama c UDP-N-acetylmuramoyl-L-alanine + glu D c D-Glutamate + atp c ATP C10H12N5O13P3 => pi c Phosphate + adp c ADP C10H12N5O10P2 + h c H+ + uamag c UDP-N-acetylmuramoyl-L-alanyl-D-glutamate | cytosol | 6.3.2.9 | WP_004090031 | -
UAAGDS__cytop: 26dap M c+atp c+uamag c→adp c+h c+pi c+ugmd c | 26dap M c Meso-2,6-Diaminoheptanedioate + atp c ATP C10H12N5O13P3 + uamag c UDP-N-acetylmuramoyl-L-alanyl-D-glutamate => pi c Phosphate + adp c ADP C10H12N5O10P2 + h c H+ + ugmd c UDP-N-acetylmuramoyl-L-alanyl-D-gamma-glutamyl-meso-2,6-diaminopimelate | cytosol | 6.3.2.13 | WP_011098288 | -
UAAGLS1_1__cytop: atp c+lys L c+uamag c→adp c+2.0h c+pi c+uAgl c | lys L c L-Lysine + atp c ATP C10H12N5O13P3 + uamag c UDP-N-acetylmuramoyl-L-alanyl-D-glutamate => pi c Phosphate + adp c ADP C10H12N5O10P2 + 2 h c H+ + uAgl c UDP-N-acetylmuramoyl-L-alanyl-D-glutamyl-L-lysine | cytosol | - | WP_011098288 | -
UGLDDS1__cytop: alaala c+atp c+uAgl c→adp c+pi c+uAgla c | alaala c D-Alanyl-D-alanine + uAgl c UDP-N-acetylmuramoyl-L-alanyl-D-glutamyl-L-lysine + atp c ATP C10H12N5O13P3 => pi c Phosphate + adp c ADP C10H12N5O10P2 + uAgla c UDP-N-acetylmuramoyl-L-alanyl-D-glutamyl-L-lysyl-D-alanyl-D-alanine | cytosol | 6.3.2.10 | WP_004090484 | -
PAPPT1__cytop: udcpp c+uAgla c→ump c+uaAgla c | udcpp c Undecaprenyl phosphate + uAgla c UDP-N-acetylmuramoyl-L-alanyl-D-glutamyl-L-lysyl-D-alanyl-D-alanine => ump c UMP C9H11N2O9P + uaAgla c Undecaprenyl-diphospho-N-acetylmuramoyl-L-alanyl-D-glutamyl-L-lysyl-D-alanyl-D-alanine | cytosol | 2.7.8.13 | WP_004084478 | -
UAGPT1__cytop: uacgam c+uaAgla c→h c+udp c+uaaAgla c | uacgam c UDP-N-acetyl-D-glucosamine + uaAgla c Undecaprenyl-diphospho-N-acetylmuramoyl-L-alanyl-D-glutamyl-L-lysyl-D-alanyl-D-alanine => h c H+ + uaaAgla c Undecaprenyl-diphospho-N-acetylmuramoyl-(N-acetylglucosamine)-L-alanyl-D-glutamyl-L-lysyl-D-alanyl-D-alanine + udp c UDP C9H11N2O12P2 | cytosol | 2.4.1.227 | WP_012382750 | -
PGGT2__cytop: uaaAgla c→udcpdp c+PG c | uaaAgla c Undecaprenyl-diphospho-N-acetylmuramoyl-(N-acetylglucosamine)-L-alanyl-D-glutamyl-L-lysyl-D-alanyl-D-alanine => udcpdp c Undecaprenyl diphosphate + PG c Peptidoglycan | cytosol | - | - | -
UDCPDP__cytop: h2o c+udcpdp c→h c+pi c+udcpp c | udcpdp c Undecaprenyl diphosphate + h2o c H2O H2O => pi c Phosphate + h c H+ + udcpp c Undecaprenyl phosphate | cytosol | - | WP_004572826 | -
UPLA4FNT__cytop: udcpp c+udpLa4fn c→uLa4fn c+udp c | udcpp c Undecaprenyl phosphate + udpLa4fn c Uridine 5''-diphospho-{beta}-4-deoxy-4-formamido-L-arabinose => uLa4fn c Undecaprenyl phosphate-4-amino-4-formyl-L-arabinose + udp c UDP C9H11N2O12P2 | cytosol | - | WP_011097517 | -
UPLA4FNF__cytop: h2o c+uLa4fn c→for c+uLa4n c | uLa4fn c Undecaprenyl phosphate-4-amino-4-formyl-L-arabinose + h2o c H2O H2O => for c Formate + uLa4n c Undecaprenyl phosphate-4-amino-4-deoxy-L-arabinose | cytosol | - | - | -
PAPPT3__cytop: udcpp c+ugmda c→uagmda c+ump c | udcpp c Undecaprenyl phosphate + ugmda c UDP-N-acetylmuramoyl-L-alanyl-D-glutamyl-meso-2,6-diaminopimeloyl-D-alanyl-D-alanine => uagmda c Undecaprenyl-diphospho-N-acetylmuramoyl-L-alanyl-D-glutamyl-meso-2,6-diaminopimeloyl-D-alanyl-D-alanine + ump c UMP C9H11N2O9P | cytosol | 2.7.8.13 | WP_004084478 | -
UAGPT3__cytop: uacgam c+uagmda c→h c+uaagmda c+udp c | uacgam c UDP-N-acetyl-D-glucosamine + uagmda c Undecaprenyl-diphospho-N-acetylmuramoyl-L-alanyl-D-glutamyl-meso-2,6-diaminopimeloyl-D-alanyl-D-alanine => uaagmda c Undecaprenyl-diphospho-N-acetylmuramoyl-(N-acetylglucosamine)-L-ala-D-glu-meso-2,6-diaminopimeloyl-D-ala-D-ala + h c H+ + udp c UDP C9H11N2O12P2 | cytosol | 2.4.1.227 | WP_012382750 | -
PPTGS_BS__cytop: uaagmda c→h c+udcpdp c+peptido BS c | uaagmda c Undecaprenyl-diphospho-N-acetylmuramoyl-(N-acetylglucosamine)-L-ala-D-glu-meso-2,6-diaminopimeloyl-D-ala-D-ala => peptido BS c Peptidoglycan subunit of Bacillus subtilis C40H62N8O21 + h c H+ + udcpdp c Undecaprenyl diphosphate | cytosol | - | - | -
THZPSN__cytop: atp c+cys L c+dxyl5p c+tyr L c→4mpetz c+ala L c+amp c+co2 c+h c+h2o c+ppi c+4hba c | tyr L c L-Tyrosine + dxyl5p c 1-deoxy-D-xylulose 5-phosphate + atp c ATP C10H12N5O13P3 + cys L c L-Cysteine => amp c AMP C10H12N5O7P + h c H+ + co2 c CO2 CO2 + ppi c Diphosphate + 4hba c 4-Hydroxy-benzyl alcohol + 4mpetz c 4-Methyl-5-(2-phosphoethyl)-thiazole + ala L c L-Alanine + h2o c H2O H2O | cytosol | - | WP_004089682 | -
ALAR__cytop: ala L c⇌ala D c | ala L c L-Alanine <=> ala D c D-Alanine | cytosol | 5.1.1.1 | WP_004088182 | -
TECA2S45__cytop: 45.0ala D c+45.0atp c+45.0h2o c+uacgam c+uacmam c+45.0cdpglyc c→45.0amp c+45.0cmp c+91.0h c+45.0ppi c+udp c+ump c+gtca2 45 BS c | uacmam c UDP-N-acetyl-D-mannosamine + 45 cdpglyc c CDPglycerol C12H19N3O13P2 + uacgam c UDP-N-acetyl-D-glucosamine + 45 ala D c D-Alanine + 45 atp c ATP C10H12N5O13P3 + 45 h2o c H2O H2O => 45 amp c AMP C10H12N5O7P + 91 h c H+ + 45 cmp c CMP C9H12N3O8P + gtca2 45 BS c Glycerol teichoic acid n45 unlinked D ala substituted C286H612N47O328P46 + 45 ppi c Diphosphate + udp c UDP C9H11N2O12P2 + ump c UMP C9H11N2O9P | cytosol | - | - | -
CYSTRS__cytop: atp c+cys L c+trnacys c→amp c+cystrna c+ppi c | trnacys c TRNA(Cys) + atp c ATP C10H12N5O13P3 + cys L c L-Cysteine => amp c AMP C10H12N5O7P + cystrna c L-Cysteinyl-tRNA(Cys) + ppi c Diphosphate | cytosol | 6.1.1.15, 6.1.1.16 | WP_004087897 | -
CYSDS__cytop: cys L c+h2o c→h2s c+nh4 c+pyr c | cys L c L-Cysteine + h2o c H2O H2O => pyr c Pyruvate + h2s c Hydrogen sulfide + nh4 c Ammonium | cytosol | 4.4.1.8, 4.4.1.1, 4.4.1.28 | WP_004088196 | -
CYS__cytop: h2s c+ser L c⇌cys L c+h2o c | h2s c Hydrogen sulfide + ser L c L-Serine <=> cys L c L-Cysteine + h2o c H2O H2O | cytosol | 4.4.1.1, 4.2.1.22 | WP_004088693 | -
SHSL1__cytop: cys L c+suchms c→cyst L c+h c+succ c | suchms c O-Succinyl-L-homoserine + cys L c L-Cysteine => h c H+ + cyst L c L-Cystathionine + succ c Succinate | cytosol | 2.5.1.48 | WP_004088196 | -
CYSTL__cytop: cyst L c+h2o c→hcys L c+nh4 c+pyr c | cyst L c L-Cystathionine + h2o c H2O H2O => hcys L c L-Homocysteine + pyr c Pyruvate + nh4 c Ammonium | cytosol | 4.4.1.8 | WP_004088196 or WP_004088476 | -
MHPGLUT__cytop: hcys L c+mhpglu c→met L c+hpglu c | hcys L c L-Homocysteine + mhpglu_c_5 Methyltetrahydropteroyltri L glutamate C25H36N8O12 => hpglu_c_Tetrahydropteroyltri L glutamate C24H34N8O12 + met L c L-Methionine | cytosol | 2.1.1.14 | WP_004088273 | -
HCYSMT__cytop: amet c+hcys L c→ahcys c+h c+met L c | hcys L c L-Homocysteine + amet c S-Adenosyl-L-methionine => ahcys c S-Adenosyl-L-homocysteine + h c H+ + met L c L-Methionine | cytosol | 2.1.1.10 | WP_012382751 | -
CYSTS__cytop: hcys L c+ser L c→cyst L c+h2o c | hcys L c L-Homocysteine + ser L c L-Serine => cyst L c L-Cystathionine + h2o c H2O H2O | cytosol | 4.2.1.22 | WP_004088693 or WP_011097499 or WP_004088146 | -
CYSS__cytop: acser c+h2s c→ac c+cys L c+h c | acser c O-Acetyl-L-serine + h2s c Hydrogen sulfide => ac c Acetate + h c H+ + cys L c L-Cysteine | cytosol | 2.5.1.65, 2.5.1.47 | WP_011097499 or WP_004088146 | -
METSOXR1__cytop: metsox S L c+trdrd c→h2o c+met L c+trdox c | trdrd c Reduced thioredoxin + metsox S L c L-Methionine Sulfoxide => met L c L-Methionine + trdox c Oxidized thioredoxin + h2o c H2O H2O | cytosol | 1.8.4.13, 1.8.4.14 | WP_011098347 and WP_011097820 | -
RNDR1__cytop: adp c+trdrd c→dadp c+h2o c+trdox c | adp c ADP C10H12N5O10P2 + trdrd c Reduced thioredoxin => trdox c Oxidized thioredoxin + dadp c DADP C10H12N5O9P2 + h2o c H2O H2O | cytosol | 1.17.4.1 | WP_004090192 and WP_004090184 and WP_011098347 | -
PAPSR__cytop: paps c+trdrd c→2.0h c+pap c+so3 c+trdox c | paps c 3'-Phosphoadenylyl sulfate + trdrd c Reduced thioredoxin => 2 h c H+ + pap c Adenosine 3',5'-bisphosphate + trdox c Oxidized thioredoxin + so3 c Sulfite | cytosol | 1.8.4.8 | (WP_004089016 and WP_011098347) or WP_004089016 | -
BPNT__cytop: h2o c+pap c→amp c+pi c | pap c Adenosine 3',5'-bisphosphate + h2o c H2O H2O => amp c AMP C10H12N5O7P + pi c Phosphate | cytosol | 3.1.3.97, 3.1.3.7 | - | -
DSBDR__cytop: dsbdox c+trdrd c→dsbdrd c+trdox c | dsbdox c Fused thiol:disulfide interchange protein (oxidized) + trdrd c Reduced thioredoxin => trdox c Oxidized thioredoxin + dsbdrd c Fused thiol:disulfide interchange protein (reduced) | cytosol | - | - | -
METSOXR2__cytop: metsox R L c+trdrd c→h2o c+met L c+trdox c | metsox R L c L-methionine-R-sulfoxide + trdrd c Reduced thioredoxin => met L c L-Methionine + trdox c Oxidized thioredoxin + h2o c H2O H2O | cytosol | 1.8.4.14 | WP_011098347 and WP_004088178 | -
AHSERL4__cytop: acser c+trdrd c+tsul c→ac c+cys L c+h c+so3 c+trdox c | acser c O-Acetyl-L-serine + tsul c Thiosulfate + trdrd c Reduced thioredoxin => ac c Acetate + h c H+ + trdox c Oxidized thioredoxin + cys L c L-Cysteine + so3 c Sulfite | cytosol | 2.5.1.47, 2.5.1.49, 4.2.99.8 | WP_004088146 | -
DHPS2__cytop: 4abz c+6hmhptpp c→dhpt c+ppi c | 6hmhptpp c 6-hydroxymethyl-dihydropterin pyrophosphate + 4abz c 4-Aminobenzoate => dhpt c Dihydropteroate + ppi c Diphosphate | cytosol | 2.5.1.15 | WP_004087672 | -
CHORM__cytop: chor c→pphn c | chor c Chorismate => pphn c Prephenate | cytosol | 5.4.99.5 | WP_004091077 | -
ANS__cytop: chor c+gln L c→anth c+glu L c+h c+pyr c | chor c Chorismate + gln L c L-Glutamine => anth c Anthranilate + h c H+ + glu L c L-Glutamate + pyr c Pyruvate | cytosol | 4.1.3.27 | WP_004572884 and WP_004572977 and WP_011097527 and WP_011098135 | -
ALLTAHr__cytop: alltt c+h2o c⇌urdglyc c+urea c | alltt c Allantoate + h2o c H2O H2O <=> urdglyc c (-)-Ureidoglycolate + urea c Urea CH4N2O | cytosol | 3.5.3.4 | - | -
CYRDAR2__cytop: fmnh2 c+2.0co2dam c→fmn c+2.0h c+2.0co1dam c | 2 co2dam c Cob(II)yrinate a,c diamide + fmnh2 c Reduced FMN => 2 co1dam c Cob(I)yrinate a,c diamide + 2 h c H+ + fmn c FMN C17H19N4O9P | cytosol | 1.16.8.1 | - | -
SHKK__cytop: atp c+skm c→adp c+h c+skm5p c | skm c Shikimate + atp c ATP C10H12N5O13P3 => adp c ADP C10H12N5O10P2 + h c H+ + skm5p c Shikimate 5-phosphate | cytosol | 2.7.1.71 | WP_004090625 | -
NTD5__cytop: dtmp c+h2o c→pi c+thymd c | dtmp c DTMP C10H13N2O8P + h2o c H2O H2O => pi c Phosphate + thymd c Thymidine C10H14N2O5 | cytosol | 3.1.3.5, 3.1.3.89, 3.1.3.35 | WP_004084374 | -
YUMPS_copy1__cytop: r5p c+ura c→h2o c+psd5p c | r5p c Alpha-D-Ribose 5-phosphate + ura c Uracil => psd5p c Pseudouridine 5 phosphate C9H11N2O9P + h2o c H2O H2O | cytosol | - | WP_004087539 or WP_012382429 or WP_004090194 or WP_004090661 or WP_004089658 | -
YUMPS_copy2__cytop: r5p c+ura c⇌h2o c+psd5p c | r5p c Alpha-D-Ribose 5-phosphate + ura c Uracil <=> psd5p c Pseudouridine 5 phosphate C9H11N2O9P + h2o c H2O H2O | cytosol | - | WP_004087539 or WP_012382429 or WP_004090194 or WP_004090661 or WP_004089658 | -
GLYTRS__cytop: atp c+gly c+trnagly c→amp c+glytrna c+ppi c | gly c Glycine + trnagly c TRNA(Gly) + atp c ATP C10H12N5O13P3 => amp c AMP C10H12N5O7P + ppi c Diphosphate + glytrna c Glycyl-tRNA(Gly) | cytosol | 6.1.1.14 | WP_004085463 and WP_004572844 | -
TMDS_copy1__cytop: dump c+mlthf c→dhf c+dtmp c | mlthf c 5,10-Methylenetetrahydrofolate + dump c DUMP C9H11N2O8P => dtmp c DTMP C10H13N2O8P + dhf c 7,8-Dihydrofolate | cytosol | 2.1.1.45 | - | -
TDP__cytop: h2o c+thmpp c→h c+pi c+thmmp c | thmpp c Thiamine diphosphate + h2o c H2O H2O => pi c Phosphate + h c H+ + thmmp c Thiamin monophosphate | cytosol | 3.6.1.15 | WP_004083752 | -
TMPK__cytop: atp c+thmmp c→adp c+thmpp c | thmmp c Thiamin monophosphate + atp c ATP C10H12N5O13P3 => adp c ADP C10H12N5O10P2 + thmpp c Thiamine diphosphate | cytosol | 2.7.4.16 | WP_004089682 | -
SHSL3__cytop: suchms c+ch4s c→h c+met L c+succ c | suchms c O-Succinyl-L-homoserine + ch4s c Methanethiol CH4S => h c H+ + met L c L-Methionine + succ c Succinate | cytosol | 4.2.99.9 | WP_004088196 | -
THDPS__cytop: h2o c+succoa c+thdp c→coa c+sl2a6o c | thdp c 2,3,4,5-Tetrahydrodipicolinate + succoa c Succinyl-CoA + h2o c H2O H2O => sl2a6o c N-Succinyl-2-L-amino-6-oxoheptanedioate + coa c Coenzyme A | cytosol | 2.3.1.117 | WP_004087631 | -
AMMQT7__cytop: amet c+nadph c+2dmmq7 c→ahcys c+nadp c+mql7 c | nadph c Nicotinamide adenine dinucleotide phosphate - reduced + 2dmmq7 c 2 Demethylmenaquinone 7 C45H62O2 + amet c S-Adenosyl-L-methionine => ahcys c S-Adenosyl-L-homocysteine + nadp c Nicotinamide adenine dinucleotide phosphate + mql7_c_Menaquinol 7 C46H66O2 | cytosol | - | WP_004089034 | -
NODOy__cytop: nadph c+2.0no c+2.0o2 c→h c+nadp c+2.0no3 c | nadph c Nicotinamide adenine dinucleotide phosphate - reduced + 2 no c Nitric oxide + 2 o2 c O2 O2 => h c H+ + nadp c Nicotinamide adenine dinucleotide phosphate + 2 no3 c Nitrate | cytosol | 1.14.12.17 | WP_004087135 | -
FOLR2__cytop: nadph c+fol c→dhf c+nadp c | nadph c Nicotinamide adenine dinucleotide phosphate - reduced + fol c Folate => nadp c Nicotinamide adenine dinucleotide phosphate + dhf c 7,8-Dihydrofolate | cytosol | 1.5.1.3 | WP_004091064 | -
UHGADA__cytop: h2o c+u3aga c→ac c+u3hga c | u3aga c UDP-3-O-(3-hydroxytetradecanoyl)-N-acetylglucosamine + h2o c H2O H2O => ac c Acetate + u3hga c UDP-3-O-(3-hydroxytetradecanoyl)-D-glucosamine | cytosol | 3.5.1.108 | WP_004090515 | -
PGSA140__cytop: cdpdtdecg c+glyc3p c→cmp c+h c+pgp140 c | cdpdtdecg c CDP-1,2-ditetradecanoylglycerol + glyc3p c Glycerol 3-phosphate => h c H+ + cmp c CMP C9H12N3O8P + pgp140 c Phosphatidylglycerophosphate (ditetradecanoyl, n-C14:0) | cytosol | - | WP_004089556 | -
PGSA181__cytop: cdpdodec11eg c+glyc3p c→cmp c+h c+pgp181 c | glyc3p c Glycerol 3-phosphate + cdpdodec11eg c CDP-1,2-dioctadec-11-enoylglycerol => pgp181 c Phosphatidylglycerophosphate (dioctadec-11-enoyl, n-C18:1) + h c H+ + cmp c CMP C9H12N3O8P | cytosol | 2.7.8.5 | WP_004089556 | -
PGSA120__cytop: cdpdddecg c+glyc3p c→cmp c+h c+pgp120 c | glyc3p c Glycerol 3-phosphate + cdpdddecg c CDP-1,2-didodecanoylglycerol => h c H+ + cmp c CMP C9H12N3O8P + pgp120 c Phosphatidylglycerophosphate (didodecanoyl, n-C12:0) | cytosol | 2.7.8.5 | WP_004089556 | -
PGSA161__cytop: cdpdhdec9eg c+glyc3p c→cmp c+h c+pgp161 c | cdpdhdec9eg c CDP-1,2-dihexadec-9-enoylglycerol + glyc3p c Glycerol 3-phosphate => h c H+ + cmp c CMP C9H12N3O8P + pgp161 c Phosphatidylglycerophosphate (dihexadec-9-enoyl, n-C16:1) | cytosol | 2.7.8.5 | WP_004089556 | -
PGSA180__cytop: cdpdodecg c+glyc3p c→cmp c+h c+pgp180 c | glyc3p c Glycerol 3-phosphate + cdpdodecg c CDP-1,2-dioctadecanoylglycerol => h c H+ + cmp c CMP C9H12N3O8P + pgp180 c Phosphatidylglycerophosphate (dioctadecanoyl, n-C18:0) | cytosol | 2.7.8.5 | WP_004089556 | -
PGSA160__cytop: cdpdhdecg c+glyc3p c→cmp c+h c+pgp160 c | cdpdhdecg c CDP-1,2-dihexadecanoylglycerol + glyc3p c Glycerol 3-phosphate => h c H+ + cmp c CMP C9H12N3O8P + pgp160 c Phosphatidylglycerophosphate (dihexadecanoyl, n-C16:0) | cytosol | 2.7.8.5 | WP_004089556 | -
G3PD5__cytop: glyc3p c+q8 c→dhap c+q8h2 c | glyc3p c Glycerol 3-phosphate + q8 c Ubiquinone-8 => q8h2 c Ubiquinol-8 + dhap c Dihydroxyacetone phosphate | cytosol | - | WP_004088278 | -
G3PD6__cytop: glyc3p c+mqn8 c→dhap c+mql8 c | glyc3p c Glycerol 3-phosphate + mqn8 c Menaquinone 8 => mql8 c Menaquinol 8 + dhap c Dihydroxyacetone phosphate | cytosol | - | - | -
PGSA141__cytop: cdpdtdec7eg c+glyc3p c→cmp c+h c+pgp141 c | glyc3p c Glycerol 3-phosphate + cdpdtdec7eg c CDP-1,2-ditetradec-7-enoylglycerol => h c H+ + cmp c CMP C9H12N3O8P + pgp141 c Phosphatidylglycerophosphate (ditetradec-7-enoyl, n-C14:1) | cytosol | - | WP_004089556 | -
CDGPT_BS__cytop: glyc3p c+0.01cdpdag BS c→cmp c+h c+0.01pglyp BS c | glyc3p c Glycerol 3-phosphate + 0.01 cdpdag BS c CDPdiacylglycerol B subtilis C4336H7772N300O1500P200 => h c H+ + cmp c CMP C9H12N3O8P + 0.01 pglyp BS c Phosphatidylglycerophosphate B subtilis C3736H7172O1300P200 | cytosol | - | WP_004089556 | -
PGPPH_BS__cytop: h2o c+0.01pglyp BS c→pi c+0.01pgly BS c | 0.01 pglyp BS c Phosphatidylglycerophosphate B subtilis C3736H7172O1300P200 + h2o c H2O H2O => pi c Phosphate + 0.01 pgly BS c Phosphatidylglycerol B subtils C3736H7272O1000P100 | cytosol | - | - | -
CLPNS2_BS__cytop: 0.02pgly BS c→glyc c+0.01cdlp BS c | 0.02 pgly BS c Phosphatidylglycerol B subtils C3736H7272O1000P100 => glyc c Glycerol + 0.01 cdlp BS c Cardiolipin B subtilis C7172H13744O1700P200 | cytosol | - | WP_004090198 | -
FECRMR3__cytop: 2.0fecrm c+rbflvrd c→2.0fe2 c+2.0fecrm un c+2.0h c+ribflv c | rbflvrd c Reduced riboflavin + 2 fecrm c Ferrichrome => 2 h c H+ + 2 fecrm un c Ferrichrome minus Fe(III) + ribflv c Riboflavin C17H20N4O6 + 2 fe2 c Fe2+ mitochondria | cytosol | - | - | -
SHCHF__cytop: fe2 c+scl c→3.0h c+sheme c | scl c Sirohydrochlorin + fe2 c Fe2+ mitochondria => sheme c Siroheme C42H36FeN4O16 + 3 h c H+ | cytosol | 4.99.1.4 | WP_004088148 | -
FCLT_2__cytop: fe2 c+ppp9 c→h c+pheme c | ppp9 c Protoporphyrin + fe2 c Fe2+ mitochondria => pheme c Protoheme C34H30FeN4O4 + h c H+ | cytosol | 4.99.1.1 | WP_004088767 | -
HEMEOS__cytop: frdp c+h2o c+pheme c→hemeO c+ppi c | pheme c Protoheme C34H30FeN4O4 + frdp c Farnesyl diphosphate + h2o c H2O H2O => hemeO c Heme O C49H56FeN4O5 + ppi c Diphosphate | cytosol | - | WP_004090646 | -
HEMEDS__cytop: 2.0h2o c+pheme c→5.0h c+hemeD c | pheme c Protoheme C34H30FeN4O4 + 2 h2o c H2O H2O => 5 h c H+ + hemeD_c_Heme D C34H30FeN4O6 | cytosol | - | - | -
RBFK__cytop: atp c+ribflv c→adp c+fmn c+h c | ribflv c Riboflavin C17H20N4O6 + atp c ATP C10H12N5O13P3 => adp c ADP C10H12N5O10P2 + h c H+ + fmn c FMN C17H19N4O9P | cytosol | 2.7.1.26 | WP_011098115 | -
FEENTERR3__cytop: 2.0feenter c+rbflvrd c→2.0enter c+2.0fe2 c+2.0h c+ribflv c | 2 feenter c Fe-enterobactin + rbflvrd c Reduced riboflavin => 2 h c H+ + 2 enter c Enterochelin + ribflv c Riboflavin C17H20N4O6 + 2 fe2 c Fe2+ mitochondria | cytosol | - | - | -
ACCOAC__cytop: accoa c+atp c+hco3 c→adp c+h c+malcoa c+pi c | accoa c Acetyl-CoA + atp c ATP C10H12N5O13P3 + hco3 c Bicarbonate => pi c Phosphate + adp c ADP C10H12N5O10P2 + h c H+ + malcoa c Malonyl CoA C24H33N7O19P3S | cytosol | 6.4.1.2 | WP_004572984 and WP_004089081 and WP_004087117 and WP_004087119 | -
AMMQLT8__cytop: 2dmmql8 c+amet c→ahcys c+h c+mql8 c | 2dmmql8 c 2-Demethylmenaquinol 8 + amet c S-Adenosyl-L-methionine => ahcys c S-Adenosyl-L-homocysteine + mql8 c Menaquinol 8 + h c H+ | cytosol | 2.1.1.163 | WP_004089034 | -
BTS4__cytop: amet c+dtbt c+s c→btn c+dad 5 c+h c+met L c | dtbt c Dethiobiotin + amet c S-Adenosyl-L-methionine + s c Sulfur => h c H+ + btn c Biotin + met L c L-Methionine + dad 5 c 5'-Deoxyadenosine | cytosol | 2.8.1.6 | WP_004087148 | -
PHETRS__cytop: atp c+phe L c+trnaphe c→amp c+phetrna c+ppi c | trnaphe c TRNA(Phe) + phe L c L-Phenylalanine + atp c ATP C10H12N5O13P3 => amp c AMP C10H12N5O7P + phetrna c L-Phenylalanyl-tRNA(Phe) + ppi c Diphosphate | cytosol | 6.1.1.20 | WP_004090408 and WP_004090406 | -
ARD_1__cytop: o2 c+dhmtp c→for c+h c+4met2obut c | dhmtp c 1,2-Dihydroxy-5-(methylthio)pent-1-en-3-one + o2 c O2 O2 => 4met2obut c 4-Methylthio-2-oxobutanoate + for c Formate + h c H+ | cytosol | 1.13.11.54 | - | -
2MAHMP__cytop: 2mahmp c+h2o c→4ampm c+h c+pi c | 2mahmp c 2-Methyl-4-amino-5-hydroxymethylpyrimidine diphosphate + h2o c H2O H2O => pi c Phosphate + h c H+ + 4ampm c 4-Amino-2-methyl-5-phosphomethylpyrimidine | cytosol | - | WP_004083752 | -
DHNPA_1__cytop: dhnpt c⇌gcald c+2ahhmp c | dhnpt c Dihydroneopterin <=> 2ahhmp c 2 Amino 4 hydroxy 6 hydroxymethyl 7 8 dihydropteridine C7H9N5O2 + gcald c Glycolaldehyde | cytosol | - | WP_004089808 | -
HPPK__cytop: atp c+2ahhmp c→amp c+h c+2ahhmd c | 2ahhmp c 2 Amino 4 hydroxy 6 hydroxymethyl 7 8 dihydropteridine C7H9N5O2 + atp c ATP C10H12N5O13P3 => amp c AMP C10H12N5O7P + h c H+ + 2ahhmd c 2 Amino 4 hydroxy 6 hydroxymethyl 7 8 dihydropteridine diphosphate C7H8N5O8P2 | cytosol | - | WP_042466345 | -
AIRC1__cytop: air c+atp c+co2 c+h2o c→5aizc c+adp c+2.0h c+pi c | co2 c CO2 CO2 + air c 5-amino-1-(5-phospho-D-ribosyl)imidazole + atp c ATP C10H12N5O13P3 + h2o c H2O H2O => pi c Phosphate + adp c ADP C10H12N5O10P2 + 2 h c H+ + 5aizc c 5-amino-1-(5-phospho-D-ribosyl)imidazole-4-carboxylate | cytosol | - | WP_004087416 and WP_011098337 | -
AIRC2__cytop: air c+atp c+hco3 c→5caiz c+adp c+h c+pi c | air c 5-amino-1-(5-phospho-D-ribosyl)imidazole + atp c ATP C10H12N5O13P3 + hco3 c Bicarbonate => pi c Phosphate + adp c ADP C10H12N5O10P2 + h c H+ + 5caiz c 5-phosphoribosyl-5-carboxyaminoimidazole | cytosol | 6.3.4.18 | WP_004087416 | -
FTHFD__cytop: 10fthf c+h2o c→for c+h c+thf c | h2o c H2O H2O + 10fthf c 10-Formyltetrahydrofolate => for c Formate + h c H+ + thf c 5,6,7,8-Tetrahydrofolate | cytosol | 3.5.1.10 | WP_004572817 | -
UDCPDPS__cytop: frdp c+8.0ipdp c→8.0ppi c+udcpdp c | frdp c Farnesyl diphosphate + 8 ipdp c Isopentenyl diphosphate => 8 ppi c Diphosphate + udcpdp c Undecaprenyl diphosphate | cytosol | 2.5.1.31 | (WP_011097592 and WP_004083792) or WP_011097592 | -
OCTDPS__cytop: frdp c+5.0ipdp c→octdp c+5.0ppi c | frdp c Farnesyl diphosphate + 5 ipdp c Isopentenyl diphosphate => 5 ppi c Diphosphate + octdp c All-trans-Octaprenyl diphosphate | cytosol | 2.5.1.90 | WP_004083792 | -
HBZOPT__cytop: 4hbz c+octdp c→3ophb c+ppi c | 4hbz c 4-Hydroxybenzoate + octdp c All-trans-Octaprenyl diphosphate => ppi c Diphosphate + 3ophb c 3-Octaprenyl-4-hydroxybenzoate | cytosol | 2.5.1.39 | WP_004087154 | -
IPDPUPT__cytop: 7.0ipdp c+tcggrpp c→7.0ppi c+dtpcudcpp c | 7 ipdp c Isopentenyl diphosphate + tcggrpp c Trans trans cis Geranylgeranyl pyrophosphate C20H33O7P2 => 7 ppi c Diphosphate + dtpcudcpp c Di trans poly cis Undecaprenyl diphosphate C55H89O7P2 | cytosol | - | WP_011097592 | -
TRPS2__cytop: indole c+ser L c→h2o c+trp L c | indole c Indole + ser L c L-Serine => trp L c L-Tryptophan + h2o c H2O H2O | cytosol | 4.2.1.122, 4.2.1.20 | WP_004083823 and WP_011097720 | -
TRPS1__cytop: 3ig3p c+ser L c→g3p c+h2o c+trp L c | ser L c L-Serine + 3ig3p c C'-(3-Indolyl)-glycerol 3-phosphate => g3p c Glyceraldehyde 3-phosphate + trp L c L-Tryptophan + h2o c H2O H2O | cytosol | 4.2.1.20 | WP_004083823 and WP_011097720 | -
4HTHRS__cytop: h2o c+phthr c→4hthr c+pi c | phthr c O-Phospho-4-hydroxy-L-threonine + h2o c H2O H2O => 4hthr c 4-Hydroxy-L-threonine + pi c Phosphate | cytosol | 4.2.3.1 | WP_011098027 | -
ASNS1__cytop: asp L c+atp c+gln L c+h2o c→amp c+asn L c+glu L c+h c+ppi c | asp L c L-Aspartate + atp c ATP C10H12N5O13P3 + h2o c H2O H2O + gln L c L-Glutamine => amp c AMP C10H12N5O7P + h c H+ + glu L c L-Glutamate + asn L c L-Asparagine + ppi c Diphosphate | cytosol | 6.3.5.4 | WP_004087620 | -
ASNTRS__cytop: asn L c+atp c+trnaasn c→amp c+asntrna c+ppi c | trnaasn c TRNA Asn C10H17O10PR2 + asn L c L-Asparagine + atp c ATP C10H12N5O13P3 => amp c AMP C10H12N5O7P + asntrna c L-Asparaginyl-tRNA(Asn) + ppi c Diphosphate | cytosol | 6.1.1.22 | WP_004090342 | -
GMPS2__cytop: atp c+gln L c+h2o c+xmp c→amp c+glu L c+gmp c+2.0h c+ppi c | atp c ATP C10H12N5O13P3 + h2o c H2O H2O + xmp c Xanthosine 5'-phosphate + gln L c L-Glutamine => amp c AMP C10H12N5O7P + 2 h c H+ + gmp c GMP C10H12N5O8P + glu L c L-Glutamate + ppi c Diphosphate | cytosol | 6.3.5.2 | WP_004088421 | -
GLNTRS__cytop: atp c+gln L c+trnagln c→amp c+glntrna c+ppi c | trnagln c TRNA(Gln) + atp c ATP C10H12N5O13P3 + gln L c L-Glutamine => amp c AMP C10H12N5O7P + ppi c Diphosphate + glntrna c L-Glutaminyl-tRNA(Gln) | cytosol | 6.1.1.18 | WP_011097706 | -
CYRDAS__cytop: 2.0atp c+2.0gln L c+h2o c+cobya c→2.0adp c+2.0glu L c+h c+ppi c+co2dam c | cobya c Cobyrinate + 2 atp c ATP C10H12N5O13P3 + h2o c H2O H2O + 2 gln L c L-Glutamine => 2 adp c ADP C10H12N5O10P2 + h c H+ + co2dam c Cob(II)yrinate a,c diamide + 2 glu L c L-Glutamate + ppi c Diphosphate | cytosol | - | - | -
CBPS__cytop: 2.0atp c+gln L c+h2o c+hco3 c→2.0adp c+cbp c+glu L c+2.0h c+pi c | 2 atp c ATP C10H12N5O13P3 + h2o c H2O H2O + hco3 c Bicarbonate + gln L c L-Glutamine => pi c Phosphate + 2 adp c ADP C10H12N5O10P2 + 2 h c H+ + glu L c L-Glutamate + cbp c Carbamoyl phosphate | cytosol | 6.3.5.5 | WP_004085673 and WP_004089995 | -
LIPO2S24_BS__cytop: 2400.0uacgam c+2400.0cdpglyc c+d12dg BS c→2400.0cmp c+4800.0h c+2400.0udp c+lipo2 24 BS c | 2400 cdpglyc c CDPglycerol C12H19N3O13P2 + d12dg BS c Diglucosyl 1 2 diacylglycerol C4636H8672O1500 + 2400 uacgam c UDP-N-acetyl-D-glucosamine => 4800 h c H+ + 2400 cmp c CMP C9H12N3O8P + 2400 udp c UDP C9H11N2O12P2 + lipo2 24 BS c Lipoteichoic acid n24 linked N acetyl D glucosamine C31036H54272N2400O25500P2400 | cytosol | - | - | -
UAG4E__cytop: uacgam c⇌uacgala c | uacgam c UDP-N-acetyl-D-glucosamine <=> uacgala_c_UDP N acetyl D galactosamine C17H25N3O17P2 | cytosol | 5.1.3.2, 5.1.3.7 | WP_011097543 or WP_004083513 or WP_004088689 or WP_004088268 | -
TECA1S45__cytop: uacgam c+uacmam c+45.0cdpglyc c→45.0cmp c+46.0h c+udp c+ump c+gtca1 45 BS c | uacmam c UDP-N-acetyl-D-mannosamine + 45 cdpglyc c CDPglycerol C12H19N3O13P2 + uacgam c UDP-N-acetyl-D-glucosamine => 46 h c H+ + 45 cmp c CMP C9H12N3O8P + gtca1 45 BS c Glycerol teichoic acid n45 unlinked unsubstituted C151H297N2O238P46 + udp c UDP C9H11N2O12P2 + ump c UMP C9H11N2O9P | cytosol | - | - | -
TECA3S45__cytop: h2o c+uacgam c+uacmam c+45.0udpg c+45.0cdpglyc c→45.0cmp c+91.0h c+46.0udp c+ump c+gtca3 45 BS c | uacmam c UDP-N-acetyl-D-mannosamine + 45 cdpglyc c CDPglycerol C12H19N3O13P2 + uacgam c UDP-N-acetyl-D-glucosamine + 45 udpg c UDPglucose + h2o c H2O H2O => 91 h c H+ + 45 cmp c CMP C9H12N3O8P + gtca3 45 BS c Glycerol teichoic acid n45 unlinked glucose substituted C421H749N2O464P46 + 46 udp c UDP C9H11N2O12P2 + ump c UMP C9H11N2O9P | cytosol | - | - | -
NTD6__cytop: damp c+h2o c→dad 2 c+pi c | damp c DAMP C10H12N5O6P + h2o c H2O H2O => pi c Phosphate + dad 2 c Deoxyadenosine | cytosol | 3.1.3.5, 3.1.3.89 | WP_004084374 | -
RNTR2c__cytop: gtp c+fldrd c→dgtp c+h2o c+fldox c | fldrd c Flavodoxin (reduced) - obsolete + gtp c GTP C10H12N5O14P3 => dgtp c DGTP C10H12N5O13P3 + fldox c Flavodoxin (oxidized) - obsolete + h2o c H2O H2O | cytosol | - | - | -
SPRMS__cytop: ametam c+spmd c→5mta c+h c+sprm c | ametam c S-Adenosylmethioninamine + spmd c Spermidine => h c H+ + sprm c Spermine C10H30N4 + 5mta c 5-Methylthioadenosine | cytosol | 2.5.1.22, 2.5.1.16 | WP_004087589 | -
LIPO1S24_BS__cytop: 2400.0udpg c+2400.0cdpglyc c+d12dg BS c→2400.0cmp c+4800.0h c+2400.0udp c+lipo1 24 BS c | 2400 cdpglyc c CDPglycerol C12H19N3O13P2 + d12dg BS c Diglucosyl 1 2 diacylglycerol C4636H8672O1500 + 2400 udpg c UDPglucose => 4800 h c H+ + lipo1 24 BS c Lipoteichoic acid n24 linked glucose substituted C26236H47072O25500P2400 + 2400 cmp c CMP C9H12N3O8P + 2400 udp c UDP C9H11N2O12P2 | cytosol | - | - | -
UGT1_LLA__cytop: udpg c+0.0112dgr LLA c→h c+udp c+0.01m12dg LLA c | 0.01 12dgr LLA c 1 2 diacylglycerol lactis specific + udpg c UDPglucose => h c H+ + udp c UDP C9H11N2O12P2 + 0.01 m12dg LLA c Monoglucosyl 1 2 diacylglycerol | cytosol | - | WP_012382750 | -
UGT2_LLA__cytop: udpg c+0.01m12dg LLA c→h c+udp c+0.01d12dg LLA c | udpg c UDPglucose + 0.01 m12dg LLA c Monoglucosyl 1 2 diacylglycerol => h c H+ + 0.01 d12dg LLA c Diglucosyl 1 2 diacylglycerol + udp c UDP C9H11N2O12P2 | cytosol | - | WP_012382750 | -
LTAS_LLA__cytop: 0.01d12dg LLA c+0.16pg LLA c→0.1612dgr LLA c+0.01LTA LLA c | 0.01 d12dg LLA c Diglucosyl 1 2 diacylglycerol + 0.16 pg LLA c Phospatidylglycerol Lactis specific => 0.16 12dgr LLA c 1 2 diacylglycerol lactis specific + 0.01 LTA LLA c Lipoteichoic acid n16 Lactis specific | cytosol | - | - | -
UDPG4E__cytop: udpg c⇌udpgal c | udpg c UDPglucose <=> udpgal c UDPgalactose | cytosol | 5.1.3.2 | WP_011097543 or WP_004083513 or WP_004088689 or WP_004088268 or WP_004088690 | -
GALTAL__cytop: 9.8udpgal c+0.01LTAala LLA c→9.8h c+9.8udp c+0.01LTAAlaGal LLA c | 9.8 udpgal c UDPgalactose + 0.01 LTAala LLA c Lipoteichoic acid n16 with 038 ala substitutions => 9.8 h c H+ + 0.01 LTAAlaGal LLA c Lipoteichoic acid n16 with 0 38 ala and 062 gal + 9.8 udp c UDP C9H11N2O12P2 | cytosol | - | - | -
3HAD140__cytop: 3hmrsACP c→h2o c+tmrs2eACP c | 3hmrsACP c (R)-3-Hydroxytetradecanoyl-[acyl-carrier protein] => h2o c H2O H2O + tmrs2eACP c Trans-Tetradec-2-enoyl-[acyl-carrier protein] | cytosol | 2.3.1.86, 2.3.1.85, 4.2.1.59, 4.2.1.61 | WP_004088753 or WP_004089335 | -
FACOAE160__cytop: h2o c+pmtcoa c→coa c+h c+hdca c | h2o c H2O H2O + pmtcoa c Palmitoyl-CoA (n-C16:0CoA) => h c H+ + hdca c Hexadecanoate (n-C16:0) + coa c Coenzyme A | cytosol | 3.1.2.22, 3.1.2.2 | WP_004088074 | -
URIDK2r_copy1__cytop: atp c+dump c→adp c+dudp c | dump c DUMP C9H11N2O8P + atp c ATP C10H12N5O13P3 => adp c ADP C10H12N5O10P2 + dudp c DUDP C9H11N2O11P2 | cytosol | 2.7.4.4, 2.7.4.9, 2.7.4.13 | WP_004088434 or WP_004089310 | -
RNDR1b__cytop: adp c+grxrd c→dadp c+grxox c+h2o c | adp c ADP C10H12N5O10P2 + grxrd c Glutaredoxin (reduced) => grxox c Glutaredoxin (oxidized) + dadp c DADP C10H12N5O9P2 + h2o c H2O H2O | cytosol | - | - | -
PAPSR2__cytop: grxrd c+paps c→grxox c+2.0h c+pap c+so3 c | paps c 3'-Phosphoadenylyl sulfate + grxrd c Glutaredoxin (reduced) => 2 h c H+ + pap c Adenosine 3',5'-bisphosphate + grxox c Glutaredoxin (oxidized) + so3 c Sulfite | cytosol | 1.8.4.8 | WP_004089016 and WP_004087414 | -
RNDR2b__cytop: gdp c+grxrd c→dgdp c+grxox c+h2o c | gdp c GDP C10H12N5O11P2 + grxrd c Glutaredoxin (reduced) => dgdp c DGDP C10H12N5O10P2 + grxox c Glutaredoxin (oxidized) + h2o c H2O H2O | cytosol | - | - | -
DAGK141__cytop: 12dgr141 c+atp c→adp c+h c+pa141 c | atp c ATP C10H12N5O13P3 + 12dgr141 c 1,2-Diacyl-sn-glycerol (ditetradec-7-enoyl, n-C14:1) => adp c ADP C10H12N5O10P2 + h c H+ + pa141 c 1,2-ditetradec-7-enoyl-sn-glycerol 3-phosphate | cytosol | - | WP_004091057 | -
AGDC__cytop: acgam6p c+h2o c→ac c+gam6p c | h2o c H2O H2O + acgam6p c N-Acetyl-D-glucosamine 6-phosphate => ac c Acetate + gam6p c D-Glucosamine 6-phosphate | cytosol | 3.5.1.25 | WP_004089084 | -
RHCYS__cytop: h2o c+rhcys c→hcys L c+rib D c | rhcys c S-Ribosyl-L-homocysteine + h2o c H2O H2O => hcys L c L-Homocysteine + rib D c D-Ribose | cytosol | 4.4.1.21 | - | -
RBK__cytop: atp c+rib D c→adp c+h c+r5p c | rib D c D-Ribose + atp c ATP C10H12N5O13P3 => r5p c Alpha-D-Ribose 5-phosphate + adp c ADP C10H12N5O10P2 + h c H+ | cytosol | 2.7.1.15 | WP_004089916 | -